One subsystem of S1SBMLmodel (stellaprins/Human1_RPE-PR), a genome-scale metabolic model of Homo sapiens: 10 reactions and 17 genes.

1. PDHm Pyruvate + CoA + NAD+ --> Acetyl-CoA + CO2 + NADH + H+, EC 1.2.4.1, 2.3.1.12, 1.8.1.4
   NAD + Pyruvate + CoA -> NADH + CO2 + Acetyl-CoA  (mitochondrion)
   Genes: PDHA1 and PDHB and DLAT and DLD

2. CSm Acetyl-CoA + H2O + Oxaloacetate --> Citrate + CoA, EC 2.3.3.1
   H2O + Acetyl-CoA + Oxaloacetate -> H + CoA + Citrate  (mitochondrion)
   Genes: CS

3. ACONTm Citrate -> Isocitrate, EC 4.2.1.3
   Citrate <-> Isocitrate  (mitochondrion)
   Genes: ACO2

4. ICDHxm Isocitrate + NAD(+) = 2-oxoglutarate + CO(2) + NADH, EC 1.1.1.41
   NAD + Isocitrate -> NADH + 2-Oxoglutarate + CO2  (mitochondrion)
   Genes: IDH3A and IDH3B and IDH3G

5. ICDHyrm Isocitrate + NADP(+) -> 2-oxoglutarate + CO(2) + NADPH, EC 1.1.1.42
   NADP + Isocitrate <-> NADPH + 2-Oxoglutarate + CO2  (mitochondrion)
   Genes: IDH2

6. AKGDm 2-Oxoglutarate + CoA + NAD+ --> Succinyl-CoA + CO2 + NADH + H+, EC 1.2.4.2, 1.8.1.4, 2.3.1.61
   NAD + 2-Oxoglutarate + CoA -> NADH + CO2 + Succinyl-CoA  (mitochondrion)
   Genes: OGDH and DLST and DLD

7. SUCOAS1m GTP + Succinate + CoA --> GDP + Orthophosphate + Succinyl-CoA, EC 6.2.1.4
   CoA + GTP + Succinate <-> Orthophosphate + GDP + Succinyl-CoA  (mitochondrion)
   Genes: SUCLG1 and SUCLG2

8. SUCOASm ATP + Succinate + CoA --> ADP + Orthophosphate + Succinyl-CoA, EC 6.2.1.5
   ATP + CoA + Succinate <-> ADP + Orthophosphate + Succinyl-CoA  (mitochondrion)
   Genes: SUCLA2

9. FUMm Fumarate + H2O --> (S)-Malate, EC 4.2.1.2
   H2O + Fumarate <-> (S)-Malate  (mitochondrion)
   Genes: FH

10. MDHm (S)-Malate + NAD+ --> Oxaloacetate + NADH + H+, EC 1.1.1.37
   NAD + (S)-Malate <-> H + NADH + Oxaloacetate  (mitochondrion)
   Genes: MDH2

Genes: PDHA1, PDHB, DLAT, DLD, CS, ACO2, IDH3A, IDH3B, IDH3G, IDH2, OGDH, DLST, SUCLG1, SUCLG2, SUCLA2, FH, MDH2

Subsystem: TCA cycle